# Cardiolipin Biosynthesis CL(14:0/20:5(5Z,8Z,11Z,14Z,17Z)/22:5(4Z,7Z,10Z,13Z,16Z)/22:5(4Z,7Z,10Z,13Z,16Z)) (SMP0202400)

Organism: Homo sapiens
Category: Metabolite Pathway / Metabolic

## Summary
Cardiolipin (CL) is an important component of the inner mitochondrial membrane where it constitutes about 20% of the total lipid composition. It is essential for the optimal function of numerous enzymes that are involved in mitochondrial energy metabolism (Wikipedia). Cardiolipin biosynthesis occurs mainly in the mitochondria, but there also exists an alternative synthesis route for CDP-diacylglycerol that takes place in the endoplasmic reticulum. This second route may supplement this pathway. All membrane-localized enzymes are coloured dark green in the image. First, dihydroxyacetone phosphate (or glycerone phosphate) from glycolysis is used by the cytosolic enzyme glycerol-3-phosphate dehydrogenase [NAD(+)] to synthesize sn-glycerol 3-phosphate. Second, the mitochondrial outer membrane enzyme glycerol-3-phosphate acyltransferase esterifies an acyl-group to the sn-1 position of sn-glycerol 3-phosphate to form 1-acyl-sn-glycerol 3-phosphate (lysophosphatidic acid or LPA). Third, the enzyme 1-acyl-sn-glycerol-3-phosphate acyltransferase converts LPA into phosphatidic acid (PA or 1,2-diacyl-sn-glycerol 3-phosphate) by esterifying an acyl-group to the sn-2 position of the glycerol backbone. PA is then transferred to the inner mitochondrial membrane to continue cardiolipin synthesis. Fourth, magnesium-dependent phosphatidate cytidylyltransferase catalyzes the conversion of PA into CDP-diacylglycerol. Fifth, CDP-diacylglycerol--glycerol-3-phosphate 3-phosphatidyltransferase synthesizes phosphatidylglycerophosphate (PGP). Sixth, phosphatidylglycerophosphatase and protein-tyrosine phosphatase dephosphorylates PGP to form phosphatidylglycerol (PG). Last, cardiolipin synthase catalyzes the synthesis of cardiolipin by transferring a phosphatidyl group from a second CDP-diacylglycerol to PG. It requires a divalent metal cation cofactor.

## Reactions among these elements
1. Dihydroxyacetone phosphate + NADH => Glycerol 3-phosphate + NAD; catalysed by Glycerol-3-phosphate dehydrogenase [NAD(+)], cytoplasmic (GPD1)
2. CDP-DG(14:0/20:5(5Z,8Z,11Z,14Z,17Z)) + Glycerol 3-phosphate => PGP(14:0/20:5(5Z,8Z,11Z,14Z,17Z)) + Cytidine monophosphate; catalysed by CDP-diacylglycerol--glycerol-3-phosphate 3-phosphatidyltransferase, mitochondrial
3. Tetradecanoyl-CoA  + Glycerol 3-phosphate => Coenzyme A + LysoPA(14:0/0:0); catalysed by Glycerol-3-phosphate acyltransferase (GPAM), glycerol-3-phosphate acyltransferase
4. LysoPA(14:0/0:0) + Eicosapentaenoyl-CoA => Coenzyme A + PA(14:0/20:5(5Z,8Z,11Z,14Z,17Z)); catalysed by 1-Acyl-sn-glycerol-3-phosphate acyltransferase epsilon

## Proteins
Glycerol-3-phosphate dehydrogenase [NAD(+)], cytoplasmic (GPD1, P21695); 1-Acyl-sn-glycerol-3-phosphate acyltransferase epsilon (AGPAT5, Q9NUQ2); Phosphatidate cytidylyltransferase 2 (CDS2, O95674); CDP-diacylglycerol--glycerol-3-phosphate 3-phosphatidyltransferase, mitochondrial (PGS1, Q32NB8); Phosphatidylglycerophosphatase and protein-tyrosine phosphatase 1 (PTPMT1, Q8WUK0); Cardiolipin synthase (CRLS1, Q9UJA2); Glycerol-3-phosphate acyltransferase

## Genes in the diagram
GPAM

## Metabolites
CDP-DG(14:0/20:5(5Z,8Z,11Z,14Z,17Z)); CDP-DG(22:5(4Z,7Z,10Z,13Z,16Z)/22:5(4Z,7Z,10Z,13Z,16Z)); Coenzyme A; Cytidine monophosphate; Cytidine triphosphate; Dihydroxyacetone phosphate; Eicosapentaenoyl-CoA; Glycerol 3-phosphate; Hydrogen Ion; LysoPA(14:0/0:0); NAD; NADH; PA(14:0/20:5(5Z,8Z,11Z,14Z,17Z)); PG(16:0/16:0); PGP(14:0/20:5(5Z,8Z,11Z,14Z,17Z)); Phosphate; Pyrophosphate; Tetradecanoyl-CoA ; Water

## References
PMID 16678169, PMID 21173190, PMID 22409430, PMID 18238778, PMID 24549054, PMID 7772607, PMID 14702039, PMID 17974005